One subsystem of 65058.66 (emmamglass/PATHGENN), a genome-scale metabolic model of Corynebacterium ulcerans: 16 reactions and 22 genes.
The model file names no subsystems; reactions are grouped by the subsystem or pathway that their identifiers have in BiGG, VMH, KEGG or MetaCyc, so a group may be only a fragment of its pathway.
Identifiers like mem:Memar_0453 are KEGG genes, often of other species, which seem to stand in for this genome's matching genes.

reaction | equation | compartment | EC | gene rule | PMID
Serine Acetyltransferase | Acetyl-CoA + L-Serine <=> O-Acetyl-L-serine + CoA | cytosol | 2.3.1.30 | mem:Memar_0453 or mhz:Metho_0595 or cul:CULC22_01875 | -
Cysteine Synthase | H2S + O-Acetyl-L-serine => Acetate + L-Cysteine | cytosol | 2.5.1.47, 2.5.1.65 | cul:CULC22_01874 | -
Homoserine O-Succinyltransferase | Succinyl-CoA + L-Homoserine => O-Succinyl-L-homoserine + CoA | cytosol | 2.3.1.46 | cun:Cul210932_0520 | -
Acetyl-CoA:L-homoserine O-acetyltransferase | Acetyl-CoA + L-Homoserine => O-Acetyl-L-homoserine + CoA | cytosol | 2.3.1.31 | cun:Cul210932_0520 | -
O-Acetyl-L-Homoserine:Hydrogen Sulfide S-(3-Amino-3-Carboxypropyl)Transferase | H2S + O-Acetyl-L-homoserine => Acetate + Homocysteine | cytosol | 2.5.1.49, 4.2.99.10 | cun:Cul210932_0527 | -
5-Methyltetrahydrofolate:L-homocysteine S-methyltransferase | Homocysteine + 5-Methyltetrahydrofolate <=> L-Methionine + Tetrahydrofolate | cytosol | 2.1.1.13 | cun:Cul210932_1163 | -
L-methionine:oxidized-thioredoxin S-oxidoreductase | L-Methionine + H2O + trdox <=> L-Methionine S-oxide + trdrd | cytosol | 1.8.4.13, 1.8.4.14 | fis:FIS3754_11970 | -
Methionine Adenosyltransferase | H2O + ATP + L-Methionine => Phosphate + PPi + S-Adenosyl-L-methionine + H+ | cytosol | 2.5.1.6 | cun:Cul210932_1290 | -
DNA (cytosine-5-)-methyltransferase | DNA cytosine + S-Adenosyl-L-methionine <=> DNA 5-methylcytosine + S-Adenosyl-homocysteine + H+ | cytosol | 2.1.1.37 | aeq:AEQU_2084 or ank:AnaeK_3948 | -
ADENOSYLHOMOCYSTEINASE-RXN | H2O + S-Adenosyl-homocysteine <=> Homocysteine + Adenosine | cytosol | 3.3.1.1 | cul:CULC22_00571 | -
L-Serine hydro-lyase (deaminating) | L-Serine <=> Dehydroalanine + H2O | cytosol | 4.3.1.17 | cuc:CULC809_00413 or cun:Cul210932_1325 | -
(R)-2-hydroxyacid:NAD+ oxidoreductase | (2R)-3-Sulfolactate + NAD <=> 3-Sulfopyruvate + NADH + H+ | cytosol | 1.1.1.272, 1.1.1.337 | cun:Cul210932_1771 | -
3-Mercaptolactate:NAD+ oxidoreductase | 3-Mercaptolactate + NAD <=> NADH + H+ + Mercaptopyruvate | cytosol | 1.1.1.27 | cuc:CULC809_02073 or cuc:CULC809_00347 | -
3-Mercaptopyruvate:cyanide sulfurtransferase | Mercaptopyruvate + Sulfite <=> Pyruvate + H2S2O3 | cytosol | 2.8.1.2 | bri:FDF13_08965 or cul:CULC22_02100 or cul:CULC22_00533 or cun:Cul210932_0065 | -
Putrescine Aminopropyltransferase | Putrescine + S-Adenosylmethioninamine <=> 5-Methylthioadenosine + Spermidine + H+ | cytosol | 2.5.1.16 | cfus:CYFUS_005607 | -
S-Adenosylmethioninamine:Spermidine 3-Aminopropyltransferase | Spermine + H+ + 5-Methylthioadenosine <=> Spermidine + S-Adenosylmethioninamine | cytosol | 2.5.1.16, 2.5.1.22 | cfus:CYFUS_005607 | -

Genes: mem:Memar_0453, mhz:Metho_0595, cul:CULC22_01875, bri:FDF13_08965, cul:CULC22_02100, cul:CULC22_00533, cun:Cul210932_0065, fis:FIS3754_11970, cun:Cul210932_1163, cun:Cul210932_0520, cuc:CULC809_00413, cun:Cul210932_1325, aeq:AEQU_2084, ank:AnaeK_3948, cfus:CYFUS_005607, cun:Cul210932_1771, cul:CULC22_01874, cuc:CULC809_02073, cuc:CULC809_00347, cul:CULC22_00571, cun:Cul210932_0527, cun:Cul210932_1290

Subsystem: Cysteine and methionine metabolism